Path2Models BMID000000142107: Aflatoxin biosynthesis
Organism: Mycobacterium tuberculosis KZN 605
1 reaction and 3 genes.
The model assigns no subsystems; reactions are grouped by the KEGG pathway of their KEGG reaction, so a group may be only a fragment of its pathway. Arrows are two-way because the pipeline did not curate directions.

- H(+) + malonyl-CoA(5-) + ADP + phosphate <=> acetyl-CoA(4-) + ATP + bicarbonate in the intracellular. Acetyl-CoA:carbon-dioxide ligase (ADP-forming) (EC 6.4.1.2), encoded by TBXG_003064 or TBXG_001457 or TBXG_003313.